One subsystem of AGORA2 Bacillus cereus AH676, a genome-scale metabolic model of Bacillus cereus AH676, version 2.01: 5 reactions and 4 genes.

1. UDP-apiose:apigenin 7-O-beta-D-glucoside 2-O-beta-D-apiofuranosyltransferase
   Apigenin 7-O-beta-D-glucoside + UDP-apiose ⇌ Apigenin 7-O-[beta-D-apiosyl-(1->2)-beta-D-glucoside] + H+ + UDP  (cytosol)
   Genes: BCERE0027_RS20625

2. Beta-2-1 fructan degradation, extracellular, EC 3.2.1.65
   2 H2O + Kestose (2 fru, 1 glc inulin-type fructo-oligosaccharide) → 2 D-Fructose + D-glucose  (extracellular space)

3. Beta-2-1 fructan degradation, extracellular, EC 3.2.1.65
   4 H2O + Kestopentaose (4 fru, 1 glc inulin-type fructo-oligosaccharide) → 4 D-Fructose + D-glucose  (extracellular space)

4. Beta-2-1 fructan degradation, extracellular, EC 3.2.1.65
   3 H2O + Kestotetraose (3 fru, 1 glc inulin-type fructo-oligosaccharide) → 3 D-Fructose + D-glucose  (extracellular space)

5. sucrose hydrolyzing enzyme, EC 3.2.1.26
   H2O + Sucrose → D-Fructose + D-glucose  (cytosol)
   Genes: WP_001044710.1 or WP_002164440.1 or BCERE0027_RS18565
   MetaNetX MNXR93687

Genes: BCERE0027_RS20625, WP_001044710.1, WP_002164440.1, BCERE0027_RS18565

Subsystem: Plant polysaccharide degradation